filtered-Reactions.tbl (DriesClose/Validation-PaRMMoSaHN): D-glucarate degradation I
Organism: an organism or community that the file does not name
3 reactions and 2 genes.

- H+ + Tartronate semialdehyde + NADH → NAD + Glycerate in the cytosol. (R)-Glycerate:NAD+ oxidoreductase (EC 1.1.1.60), encoded by EABAIN_12165.
- ATP + Glycerate → H+ + ADP + 2-Phospho-D-glycerate in the cytosol. ATP:(R)-glycerate 2-phosphotransferase (EC 2.7.1.31), encoded by EABAIN_04605.
- H+ + Tartronate semialdehyde + NADPH → NADP + Glycerate in the cytosol. (R)-Glycerate:NADP+ oxidoreductase (EC 1.1.1.60), encoded by EABAIN_12165.

Genes: EABAIN_12165, EABAIN_04605